Biosynthesis of cofactors - Methylobacterium phyllosphaerae (part 1 of 2)
KEGG pathway mphy01240
Organism: Methylobacterium phyllosphaerae (Prokaryotes > Bacteria > Alphaproteobacteria > Methylobacterium)
Projected from a reference pathway through KEGG orthologs, so not all of it need apply to this organism.
Class: Pathway map

[Tetrahydrofolate biosynthesis, GTP => THF (module M00126, complete in this genome)]
1) GTP => Formamidopyrimidine nucleoside triphosphate. GTP + H2O <=> Formamidopyrimidine nucleoside triphosphate (R00428, EC 3.5.4.16). Catalysed by GTP cyclohydrolase IA: MCBMB27_04155.
2) Formamidopyrimidine nucleoside triphosphate => 2,5-Diaminopyrimidine nucleoside triphosphate. Formamidopyrimidine nucleoside triphosphate + H2O <=> 2,5-Diaminopyrimidine nucleoside triphosphate + Formate (R05046, EC 3.5.4.16). Catalysed by GTP cyclohydrolase IA: MCBMB27_04155.
3) 2,5-Diaminopyrimidine nucleoside triphosphate <=> 2,5-Diamino-6-(5'-triphosphoryl-3',4'-trihydroxy-2'-oxopentyl)-amino-4-oxopyrimidine (R05048, EC 3.5.4.16). Catalysed by GTP cyclohydrolase IA: MCBMB27_04155.
4) 2,5-Diamino-6-(5'-triphosphoryl-3',4'-trihydroxy-2'-oxopentyl)-amino-4-oxopyrimidine => 7,8-Dihydroneopterin 3'-triphosphate. 7,8-Dihydroneopterin 3'-triphosphate + H2O <=> 2,5-Diamino-6-(5'-triphosphoryl-3',4'-trihydroxy-2'-oxopentyl)-amino-4-oxopyrimidine (R04639, EC 3.5.4.16). Catalysed by GTP cyclohydrolase IA: MCBMB27_04155.
5) 7,8-Dihydroneopterin 3'-triphosphate => Dihydroneopterin phosphate. Reaction R04638. No gene is listed for this step.
6) Dihydroneopterin phosphate => 7,8-Dihydroneopterin. Reaction R04621. No gene is listed for this step.
- Alternative to steps 5-6: 7,8-Dihydroneopterin 3'-triphosphate => 7,8-Dihydroneopterin. 7,8-Dihydroneopterin 3'-triphosphate + 3 H2O <=> 7,8-Dihydroneopterin + 3 Orthophosphate (R04620, EC 3.1.3.1). Catalysed by alkaline phosphatase D: MCBMB27_04152.
7) 7,8-Dihydroneopterin => 6-(Hydroxymethyl)-7,8-dihydropterin. 7,8-Dihydroneopterin <=> Glycolaldehyde + 6-(Hydroxymethyl)-7,8-dihydropterin (R03504, EC 4.1.2.25). Catalysed by 7,8-dihydroneopterin aldolase/epimerase/oxygenase: MCBMB27_00089.
8) 6-(Hydroxymethyl)-7,8-dihydropterin => 6-Hydroxymethyl-7,8-dihydropterin diphosphate. ATP + 6-(Hydroxymethyl)-7,8-dihydropterin <=> AMP + 6-Hydroxymethyl-7,8-dihydropterin diphosphate (R03503, EC 2.7.6.3). Catalysed by 2-amino-4-hydroxy-6-hydroxymethyldihydropteridine diphosphokinase: MCBMB27_00088.
9) From the product of step 7: 6-(Hydroxymethyl)-7,8-dihydropterin => Dihydropteroate. 6-(Hydroxymethyl)-7,8-dihydropterin + 4-Aminobenzoate <=> Dihydropteroate + H2O (R03066, EC 2.5.1.15). Catalysed by dihydropteroate synthase: MCBMB27_00090.
10) From the product of step 8: 6-Hydroxymethyl-7,8-dihydropterin diphosphate => Dihydropteroate. 6-Hydroxymethyl-7,8-dihydropterin diphosphate + 4-Aminobenzoate <=> Diphosphate + Dihydropteroate (R03067, EC 2.5.1.15). Catalysed by dihydropteroate synthase: MCBMB27_00090.
11) Dihydropteroate => Dihydrofolate. ATP + Dihydropteroate + L-Glutamate <=> ADP + Orthophosphate + Dihydrofolate (R02237, EC 6.3.2.12, 6.3.2.17). Catalysed by dihydrofolate synthase / folylpolyglutamate synthase: MCBMB27_02870.
12) Dihydrofolate <=> Tetrahydrofolate. Tetrahydrofolate + NAD+ <=> Dihydrofolate + NADH + H+ (R00936, EC 1.5.1.3). Catalysed by dihydrofolate reductase: MCBMB27_04031. Alternatively: Tetrahydrofolate + NADP+ <=> Dihydrofolate + NADPH + H+ (R00939, EC 1.5.1.3). Catalysed by dihydrofolate reductase: MCBMB27_04031.

[Pyrimidine ribonucleotide biosynthesis, UMP => UDP/UTP,CDP/CTP (module M00052, complete in this genome)]
1) UMP <=> UDP. ATP + UMP <=> ADP + UDP (R00158, EC 2.7.4.22). Catalysed by uridylate kinase: MCBMB27_02935.
2) UDP <=> UTP. ATP + UDP <=> ADP + UTP (R00156, EC 2.7.4.6). Catalysed by nucleoside-diphosphate kinase: MCBMB27_05669.
3) UTP => CTP. ATP + UTP + Ammonia <=> ADP + Orthophosphate + CTP (R00571, EC 6.3.4.2). Catalysed by CTP synthase: MCBMB27_02520. Alternatively: ATP + UTP + L-Glutamine + H2O <=> ADP + Orthophosphate + CTP + L-Glutamate (R00573, EC 6.3.4.2). Catalysed by CTP synthase: MCBMB27_02520.
4) CTP <=> CDP. ATP + CDP <=> ADP + CTP (R00570, EC 2.7.4.6). Catalysed by nucleoside-diphosphate kinase: MCBMB27_05669.

[Biotin biosynthesis, pimeloyl-ACP/CoA => biotin (module M00123, complete in this genome)]
1) Pimeloyl-[acyl-carrier protein] => 8-Amino-7-oxononanoate. Pimeloyl-[acyl-carrier protein] + L-Alanine <=> 8-Amino-7-oxononanoate + Acyl-carrier protein + CO2 (R10124, EC 2.3.1.47). Catalysed by 8-amino-7-oxononanoate synthase: MCBMB27_00462.
2) New starting compound: Pimeloyl-CoA => 8-Amino-7-oxononanoate. Pimeloyl-CoA + L-Alanine <=> 8-Amino-7-oxononanoate + CoA + CO2 (R03210, EC 2.3.1.47). Catalysed by 8-amino-7-oxononanoate synthase: MCBMB27_00462.
3) 8-Amino-7-oxononanoate => 7,8-Diaminononanoate. S-Adenosyl-L-methionine + 8-Amino-7-oxononanoate <=> S-Adenosyl-4-methylthio-2-oxobutanoate + 7,8-Diaminononanoate (R03231, EC 2.6.1.62). Catalysed by adenosylmethionine---8-amino-7-oxononanoate aminotransferase: MCBMB27_00461.
4) 7,8-Diaminononanoate => Dethiobiotin. ATP + 7,8-Diaminononanoate + CO2 <=> ADP + Orthophosphate + Dethiobiotin (R03182, EC 6.3.3.3). Catalysed by dethiobiotin synthetase: MCBMB27_00331.
5) Dethiobiotin => Biotin. Dethiobiotin + Sulfur donor + 2 S-Adenosyl-L-methionine + 2 e- + 2 H+ <=> Biotin + 2 L-Methionine + 2 5'-Deoxyadenosine (R01078, EC 2.8.1.6). Catalysed by biotin synthase: MCBMB27_04510.

[Molybdenum cofactor biosynthesis, GTP => molybdenum cofactor (module M00880, complete in this genome)]
1) GTP => (8S)-3',8-Cyclo-7,8-dihydroguanosine 5'-triphosphate. GTP + S-Adenosyl-L-methionine + Reduced acceptor <=> (8S)-3',8-Cyclo-7,8-dihydroguanosine 5'-triphosphate + 5'-Deoxyadenosine + L-Methionine + Acceptor (R09394, EC 4.1.99.22). Catalysed by GTP 3',8-cyclase: MCBMB27_03376.
2) (8S)-3',8-Cyclo-7,8-dihydroguanosine 5'-triphosphate => Precursor Z. (8S)-3',8-Cyclo-7,8-dihydroguanosine 5'-triphosphate + H2O <=> Precursor Z + Diphosphate (R11372, EC 4.6.1.17). Catalysed by cyclic pyranopterin monophosphate synthase: MCBMB27_02511.
3) Precursor Z => Molybdopterin. Precursor Z + 2 Thiocarboxy-[sulfur-carrier protein] <=> Molybdopterin + 2 Sulfur-carrier protein (R09395, EC 2.8.1.12). Catalysed by molybdopterin synthase catalytic subunit: MCBMB27_01870.
4) Molybdopterin => Adenylated molybdopterin. ATP + Molybdopterin <=> Diphosphate + Adenylated molybdopterin (R09726, EC 2.7.7.75). Catalysed by molybdopterin adenylyltransferase: MCBMB27_03160.
5) Adenylated molybdopterin => Molybdoenzyme molybdenum cofactor. Adenylated molybdopterin + Molybdate <=> Molybdoenzyme molybdenum cofactor + AMP + H2O (R09735, EC 2.10.1.1). Catalysed by molybdopterin molybdotransferase: MCBMB27_02510, MCBMB27_04650.

[Adenine ribonucleotide biosynthesis, IMP => ADP,ATP (module M00049, complete in this genome)]
1) IMP => N6-(1,2-Dicarboxyethyl)-AMP. GTP + IMP + L-Aspartate <=> GDP + Orthophosphate + N6-(1,2-Dicarboxyethyl)-AMP (R01135, EC 6.3.4.4). Catalysed by adenylosuccinate synthase: MCBMB27_04934.
2) N6-(1,2-Dicarboxyethyl)-AMP => AMP. N6-(1,2-Dicarboxyethyl)-AMP <=> Fumarate + AMP (R01083, EC 4.3.2.2). Catalysed by adenylosuccinate lyase: MCBMB27_04931.
3) AMP => ADP. ATP + AMP <=> 2 ADP (R00127, EC 2.7.4.3). Catalysed by adenylate kinase: MCBMB27_01807.
4) ADP => ATP. ATP + NDP <=> ADP + Nucleoside triphosphate (R00331, EC 2.7.4.6). Catalysed by nucleoside-diphosphate kinase: MCBMB27_05669.

[C1-unit interconversion, prokaryotes (module M00140, complete in this genome)]
1) Tetrahydrofolate => 5,10-Methylenetetrahydrofolate. 5,10-Methylenetetrahydrofolate + Glycine + H2O <=> Tetrahydrofolate + L-Serine (R00945, EC 2.1.2.1). Catalysed by glycine hydroxymethyltransferase: MCBMB27_03437.
2) 5,10-Methylenetetrahydrofolate <=> 5,10-Methenyltetrahydrofolate. 5,10-Methylenetetrahydrofolate + NADP+ <=> 5,10-Methenyltetrahydrofolate + NADPH (R01220, EC 1.5.1.5). Catalysed by methylenetetrahydrofolate/methylenetetrahydromethanopterin dehydrogenase (NADP+): MCBMB27_03150.
3) 5,10-Methenyltetrahydrofolate <=> 10-Formyltetrahydrofolate. 5,10-Methenyltetrahydrofolate + H2O <=> 10-Formyltetrahydrofolate + H+ (R01655, EC 3.5.4.9). Catalysed by methenyltetrahydrofolate cyclohydrolase: MCBMB27_03149.
4) 10-Formyltetrahydrofolate => Tetrahydrofolate. Tetrahydrofolate + Formate + ATP <=> ADP + Orthophosphate + 10-Formyltetrahydrofolate (R00943, EC 6.3.4.3). Catalysed by formate--tetrahydrofolate ligase: MCBMB27_03632.

[Lipoic acid biosynthesis, plants and bacteria, octanoyl-ACP => dihydrolipoyl-E2/H (module M00881, complete in this genome)]
1) Octanoyl-[acp] => [Lipoyl-carrier protein E2]-N6-octanoyl-L-lysine. Octanoyl-[acp] + Lipoyl-carrier protein E2 <=> [Lipoyl-carrier protein E2]-N6-octanoyl-L-lysine + Acyl-carrier protein (R12427, EC 2.3.1.181). Catalysed by lipoyl(octanoyl) transferase: MCBMB27_03286.
2) [Lipoyl-carrier protein E2]-N6-octanoyl-L-lysine => Enzyme N6-(dihydrolipoyl)lysine. [Lipoyl-carrier protein E2]-N6-octanoyl-L-lysine + [Fe-S] cluster scaffold protein carrying a [4Fe-4S]2+ cluster + 2 S-Adenosyl-L-methionine + 2 Reduced [2Fe-2S] ferredoxin + 8 H+ <=> Enzyme N6-(dihydrolipoyl)lysine + [Fe-S] cluster scaffold protein + 2 Hydrogen sulfide + 4 Fe2+ + 2 L-Methionine + 2 5'-Deoxyadenosine + 2 Oxidized [2Fe-2S] ferredoxin (R12423, EC 2.8.1.8). Catalysed by lipoyl synthase: MCBMB27_01786.
3) From the substrate of step 1: Octanoyl-[acp] => [Glycine cleavage system H]-N6-octanoyl-L-lysine. Octanoyl-[acp] + Glycine cleavage system H <=> [Glycine cleavage system H]-N6-octanoyl-L-lysine + Acyl-carrier protein (R12428, EC 2.3.1.181). Catalysed by lipoyl(octanoyl) transferase: MCBMB27_03286.
4) [Glycine cleavage system H]-N6-octanoyl-L-lysine => Dihydrolipoylprotein. [Glycine cleavage system H]-N6-octanoyl-L-lysine + [Fe-S] cluster scaffold protein carrying a [4Fe-4S]2+ cluster + 2 S-Adenosyl-L-methionine + 2 Reduced [2Fe-2S] ferredoxin + 8 H+ <=> Dihydrolipoylprotein + [Fe-S] cluster scaffold protein + 2 Hydrogen sulfide + 4 Fe2+ + 2 L-Methionine + 2 5'-Deoxyadenosine + 2 Oxidized [2Fe-2S] ferredoxin (R12424, EC 2.8.1.8). Catalysed by lipoyl synthase: MCBMB27_01786.

[Coenzyme A biosynthesis, pantothenate => CoA (module M00120, complete in this genome)]
1) Pantothenate => D-4'-Phosphopantothenate. ATP + Pantothenate <=> ADP + D-4'-Phosphopantothenate (R03018, EC 2.7.1.33). Catalysed by type I pantothenate kinase: MCBMB27_00605.
2) D-4'-Phosphopantothenate => (R)-4'-Phosphopantothenoyl-L-cysteine. Reaction R04230 or R04231. No gene is listed for this step.
3) (R)-4'-Phosphopantothenoyl-L-cysteine => Pantetheine 4'-phosphate. Reaction R03269. No gene is listed for this step.
4) Pantetheine 4'-phosphate => Dephospho-CoA. ATP + Pantetheine 4'-phosphate <=> Diphosphate + Dephospho-CoA (R03035, EC 2.7.7.3). Catalysed by pantetheine-phosphate adenylyltransferase: MCBMB27_01756.
5) Dephospho-CoA => CoA. ATP + Dephospho-CoA <=> ADP + CoA (R00130, EC 2.7.1.24). Catalysed by dephospho-CoA kinase: MCBMB27_03789.

[Glutathione biosynthesis, glutamate => glutathione (module M00118, complete in this genome)]
1) L-Glutamate => gamma-L-Glutamyl-L-cysteine. ATP + L-Glutamate + L-Cysteine <=> ADP + Orthophosphate + gamma-L-Glutamyl-L-cysteine (R00894, EC 6.3.2.2). Catalysed by glutamate---cysteine ligase: MCBMB27_04685.
2) gamma-L-Glutamyl-L-cysteine => Glutathione. ATP + gamma-L-Glutamyl-L-cysteine + Glycine <=> ADP + Orthophosphate + Glutathione (R00497, EC 6.3.2.3). Catalysed by glutathione synthase: MCBMB27_00468.

[Cobalamin biosynthesis, aerobic, uroporphyrinogen III => precorrin 2 => cobyrinate a,c-diamide (module M00925, partly present)]
1) Uroporphyrinogen III => Precorrin 2. 2 S-Adenosyl-L-methionine + Uroporphyrinogen III <=> 2 S-Adenosyl-L-homocysteine + Precorrin 2 (R03194, EC 2.1.1.107). Catalysed by uroporphyrin-III C-methyltransferase / precorrin-2 dehydrogenase / sirohydrochlorin ferrochelatase: MCBMB27_01911.
2) Precorrin 2 => Precorrin 3A. S-Adenosyl-L-methionine + Precorrin 2 <=> S-Adenosyl-L-homocysteine + Precorrin 3A + H+ (R03948, EC 2.1.1.130). Catalysed by precorrin-2/cobalt-factor-2 C20-methyltransferase: MCBMB27_02531.
3) Precorrin 3A => Precorrin 3B. Precorrin 3A + Oxygen + NADH + H+ <=> Precorrin 3B + NAD+ + H2O (R05217, EC 1.14.13.83). Catalysed by precorrin-3B synthase: MCBMB27_02529.
4) Precorrin 3B => Precorrin 4. S-Adenosyl-L-methionine + Precorrin 3B <=> S-Adenosyl-L-homocysteine + Precorrin 4 (R05180, EC 2.1.1.131). Catalysed by precorrin-3B C17-methyltransferase / cobalt-factor III methyltransferase: MCBMB27_02532.
5) Precorrin 4 => Precorrin 5. S-Adenosyl-L-methionine + Precorrin 4 <=> S-Adenosyl-L-homocysteine + Precorrin 5 (R05181, EC 2.1.1.133). Catalysed by precorrin-4/cobalt-precorrin-4 C11-methyltransferase: MCBMB27_02536.
6) Precorrin 5 => Precorrin 6X. Precorrin 6X + Acetate + S-Adenosyl-L-homocysteine <=> Precorrin 5 + S-Adenosyl-L-methionine + H2O (R05219, EC 2.1.1.152). Catalysed by precorrin-6A synthase: MCBMB27_01182.
7) Precorrin 6X => Precorrin 6Y. Precorrin 6Y + NADP+ <=> Precorrin 6X + NADPH + H+ (R05150, EC 1.3.1.54). Catalysed by precorrin-6A/cobalt-precorrin-6A reductase: MCBMB27_02533.
8) Precorrin 6Y => Precorrin 8X. 2 S-Adenosyl-L-methionine + Precorrin 6Y <=> 2 S-Adenosyl-L-homocysteine + Precorrin 8X + CO2 (R05149, EC 2.1.1.132). Catalysed by precorrin-6B C5,15-methyltransferase / cobalt-precorrin-6B C5,C15-methyltransferase: MCBMB27_02534.
9) Precorrin 8X <=> Hydrogenobyrinate (R05177, EC 5.4.99.61). Catalysed by precorrin-8X/cobalt-precorrin-8 methylmutase: MCBMB27_02530.
10) Hydrogenobyrinate => Hydrogenobyrinate a,c diamide. Hydrogenobyrinate + 2 L-Glutamine + 2 ATP + 2 H2O <=> Hydrogenobyrinate a,c diamide + 2 Orthophosphate + 2 L-Glutamate + 2 ADP (R05224, EC 6.3.5.9). Catalysed by cobyrinic acid a,c-diamide synthase: MCBMB27_02537.
11) Hydrogenobyrinate a,c diamide => Cob(II)yrinate a,c diamide. Hydrogenobyrinate a,c diamide + Cobalt ion + ATP + H2O <=> Cob(II)yrinate a,c diamide + Orthophosphate + ADP + H+ (R05227, EC 6.6.1.2). Catalysed by cobaltochelatase CobN: MCBMB27_02528; cobaltochelatase CobS: MCBMB27_03180; cobaltochelatase CobT: MCBMB27_03183.

[Cobalamin biosynthesis, anaerobic, uroporphyrinogen III => sirohydrochlorin => cobyrinate a,c-diamide (module M00924, partly present)]
1) Uroporphyrinogen III => Precorrin 2. Reaction R03194 (MCBMB27_01911), as in step 1 of module M00925.
2) Precorrin 2 => Sirohydrochlorin. Precorrin 2 + NAD+ <=> Sirohydrochlorin + NADH + H+ (R03947, EC 1.3.1.76). Catalysed by uroporphyrin-III C-methyltransferase / precorrin-2 dehydrogenase / sirohydrochlorin ferrochelatase: MCBMB27_01911.
3) Sirohydrochlorin => Cobalt-sirohydrochlorin. Reaction R05807. No gene is listed for this step.
4) Cobalt-sirohydrochlorin => Cobalt-factor III. Cobalt-sirohydrochlorin + S-Adenosyl-L-methionine <=> Cobalt-factor III + S-Adenosyl-L-homocysteine (R05808, EC 2.1.1.151). Catalysed by precorrin-2/cobalt-factor-2 C20-methyltransferase: MCBMB27_02531.
5) Cobalt-factor III => Cobalt-precorrin 4. S-Adenosyl-L-methionine + Cobalt-factor III + Reduced acceptor <=> S-Adenosyl-L-homocysteine + Cobalt-precorrin 4 + Acceptor (R11580, EC 2.1.1.272). Catalysed by precorrin-3B C17-methyltransferase / cobalt-factor III methyltransferase: MCBMB27_02532.
6) Cobalt-precorrin 4 => Cobalt-precorrin 5A. Cobalt-precorrin 4 + S-Adenosyl-L-methionine <=> Cobalt-precorrin 5A + S-Adenosyl-L-homocysteine (R05810, EC 2.1.1.271). Catalysed by precorrin-4/cobalt-precorrin-4 C11-methyltransferase: MCBMB27_02536.
7) Cobalt-precorrin 5A => Cobalt-precorrin 5B. Cobalt-precorrin 5A + H2O <=> Cobalt-precorrin 5B + Acetaldehyde (R07772, EC 3.7.1.12). Catalysed by cobalt-precorrin 5A hydrolase: MCBMB27_02535.
8) Cobalt-precorrin 5B => Cobalt-precorrin 6. Reaction R07773. No gene is listed for this step.
9) Cobalt-precorrin 6 => Cobalt-dihydro-precorrin 6. Cobalt-precorrin 6 + NADH + H+ <=> Cobalt-dihydro-precorrin 6 + NAD+ (R05812, EC 1.3.1.106). Catalysed by precorrin-6A/cobalt-precorrin-6A reductase: MCBMB27_02533.
10) Cobalt-dihydro-precorrin 6 => Cobalt-precorrin 7. Cobalt-dihydro-precorrin 6 + S-Adenosyl-L-methionine <=> Cobalt-precorrin 7 + S-Adenosyl-L-homocysteine + CO2 (R07774, EC 2.1.1.196). Catalysed by precorrin-6B C5,15-methyltransferase / cobalt-precorrin-6B C5,C15-methyltransferase: MCBMB27_02534.
11) Cobalt-precorrin 7 => Cobalt-precorrin 8. Cobalt-precorrin 7 + S-Adenosyl-L-methionine <=> Cobalt-precorrin 8 + S-Adenosyl-L-homocysteine (R07775, EC 2.1.1.289). Catalysed by precorrin-6B C5,15-methyltransferase / cobalt-precorrin-6B C5,C15-methyltransferase: MCBMB27_02534.
12) Cobalt-precorrin 8 <=> Cobyrinate (R05814, EC 5.4.99.60). Catalysed by precorrin-8X/cobalt-precorrin-8 methylmutase: MCBMB27_02530.
13) Cobyrinate => Cob(II)yrinate a,c diamide. Cobyrinate + 2 L-Glutamine + 2 ATP + 2 H2O <=> Cob(II)yrinate a,c diamide + 2 L-Glutamate + 2 ADP + 2 Orthophosphate (R05815, EC 6.3.5.11). Catalysed by cobyrinic acid a,c-diamide synthase: MCBMB27_02537.

[Heme biosynthesis, plants and bacteria, glutamate => heme (module M00121, partly present)]
1) L-Glutamate => L-Glutamyl-tRNA(Glu). tRNA(Glu) + L-Glutamate + ATP <=> L-Glutamyl-tRNA(Glu) + Diphosphate + AMP (R05578, EC 6.1.1.17). Catalysed by glutamyl-tRNA synthetase: MCBMB27_01624, MCBMB27_04862.
2) L-Glutamyl-tRNA(Glu) => (S)-4-Amino-5-oxopentanoate. Reaction R04109. No gene is listed for this step.
3) (S)-4-Amino-5-oxopentanoate => 5-Aminolevulinate. 5-Aminolevulinate <=> (S)-4-Amino-5-oxopentanoate (R02272, EC 5.4.3.8). Catalysed by glutamate-1-semialdehyde 2,1-aminomutase: MCBMB27_05325.
4) 5-Aminolevulinate => Porphobilinogen. 2 5-Aminolevulinate <=> Porphobilinogen + 2 H2O (R00036, EC 4.2.1.24). Catalysed by porphobilinogen synthase: MCBMB27_04927.
5) Porphobilinogen => Hydroxymethylbilane. 4 Porphobilinogen + H2O <=> Hydroxymethylbilane + 4 Ammonia (R00084, EC 2.5.1.61). Catalysed by hydroxymethylbilane synthase: MCBMB27_02280.
6) Hydroxymethylbilane => Uroporphyrinogen III. Hydroxymethylbilane <=> Uroporphyrinogen III + H2O (R03165, EC 4.2.1.75). Catalysed by uroporphyrinogen-III synthase: MCBMB27_01669.
7) Uroporphyrinogen III => Coproporphyrinogen III. Uroporphyrinogen III <=> Coproporphyrinogen III + 4 CO2 (R03197, EC 4.1.1.37). Catalysed by uroporphyrinogen decarboxylase: MCBMB27_03801.
8) Coproporphyrinogen III => Protoporphyrinogen IX. Coproporphyrinogen III + Oxygen <=> Protoporphyrinogen IX + 2 CO2 + 2 H2O (R03220, EC 1.3.3.3). Catalysed by coproporphyrinogen III oxidase: MCBMB27_04184.
9) Protoporphyrinogen IX => Protoporphyrin. Protoporphyrinogen IX + 3 Acceptor <=> Protoporphyrin + 3 Reduced acceptor (R12605, EC 1.3.99.-). Catalysed by protoporphyrinogen IX oxidase: MCBMB27_03800.
10) Protoporphyrin => Heme. Protoporphyrin + Fe2+ <=> Heme + 2 H+ (R00310, EC 4.98.1.1). Catalysed by protoporphyrin/coproporphyrin ferrochelatase: MCBMB27_00327.

[Cobalamin biosynthesis, cobyrinate a,c-diamide => cobalamin (module M00122, partly present)]
1) Cob(II)yrinate a,c diamide => Adenosyl cobyrinate a,c diamide. 2 ATP + 2 Cob(II)yrinate a,c diamide + [Reduced NADPH---hemoprotein reductase] <=> 2 Triphosphate + 2 Adenosyl cobyrinate a,c diamide + [Oxidized NADPH---hemoprotein reductase] (R12184, EC 2.5.1.17). Catalysed by cob(I)alamin adenosyltransferase: MCBMB27_02398; cob(I)alamin adenosyltransferase: MCBMB27_01115.
2) Adenosyl cobyrinate a,c diamide => Adenosyl cobyrinate hexaamide. Adenosyl cobyrinate a,c diamide + 4 L-Glutamine + 4 ATP + 4 H2O <=> Adenosyl cobyrinate hexaamide + 4 L-Glutamate + 4 Orthophosphate + 4 ADP (R05225, EC 6.3.5.10). Catalysed by adenosylcobyric acid synthase: MCBMB27_01116.
3) Adenosyl cobyrinate hexaamide => Adenosyl cobinamide. ATP + Adenosyl cobyrinate hexaamide + (R)-1-Aminopropan-2-ol <=> ADP + Orthophosphate + Adenosyl cobinamide (R07302, EC 6.3.1.10). Catalysed by cobalamin biosynthesis protein CobC: MCBMB27_01121; adenosylcobinamide-phosphate synthase: MCBMB27_01120.
4) Adenosyl cobinamide => Adenosyl cobinamide phosphate. Adenosyl cobinamide + ATP <=> Adenosyl cobinamide phosphate + ADP (R05221, EC 2.7.1.156). Catalysed by adenosylcobinamide kinase / adenosylcobinamide-phosphate guanylyltransferase: MCBMB27_01114. Alternatively: Adenosyl cobinamide + GTP <=> Adenosyl cobinamide phosphate + GDP (R06558, EC 2.7.1.156). Catalysed by adenosylcobinamide kinase / adenosylcobinamide-phosphate guanylyltransferase: MCBMB27_01114.
- Alternative to steps 3-4: Adenosyl cobyrinate hexaamide => Adenosyl cobinamide phosphate. Adenosyl cobyrinate hexaamide + D-1-Aminopropan-2-ol O-phosphate + ATP <=> Adenosyl cobinamide phosphate + ADP + Orthophosphate (R06529, EC 6.3.1.10). Catalysed by cobalamin biosynthesis protein CobC: MCBMB27_01121; adenosylcobinamide-phosphate synthase: MCBMB27_01120.
5) Adenosyl cobinamide phosphate => Adenosine-GDP-cobinamide. Adenosyl cobinamide phosphate + GTP <=> Adenosine-GDP-cobinamide + Diphosphate (R05222, EC 2.7.7.62). Catalysed by adenosylcobinamide kinase / adenosylcobinamide-phosphate guanylyltransferase: MCBMB27_01114.
6) New starting compound: Dimethylbenzimidazole => N1-(5-Phospho-alpha-D-ribosyl)-5,6-dimethylbenzimidazole. Nicotinate D-ribonucleotide + Dimethylbenzimidazole <=> Nicotinate + N1-(5-Phospho-alpha-D-ribosyl)-5,6-dimethylbenzimidazole + H+ (R04148, EC 2.4.2.21). Catalysed by nicotinate-nucleotide--dimethylbenzimidazole phosphoribosyltransferase: MCBMB27_01595.
7) N1-(5-Phospho-alpha-D-ribosyl)-5,6-dimethylbenzimidazole => alpha-Ribazole. Reaction R04594. No gene is listed for this step.
8) Adenosine-GDP-cobinamide + alpha-Ribazole => Cobamide coenzyme. Cobamide coenzyme + GMP <=> Adenosine-GDP-cobinamide + alpha-Ribazole (R05223, EC 2.7.8.26). Catalysed by adenosylcobinamide-GDP ribazoletransferase: MCBMB27_01596.

[Riboflavin biosynthesis, plants and bacteria, GTP => riboflavin/FMN/FAD (module M00125, partly present)]
1) GTP => 2,5-Diamino-6-(5-phospho-D-ribosylamino)pyrimidin-4(3H)-one. GTP + 4 H2O <=> Formate + 2,5-Diamino-6-(5-phospho-D-ribosylamino)pyrimidin-4(3H)-one + 2 Orthophosphate (R00425, EC 3.5.4.25). Catalysed by 3,4-dihydroxy 2-butanone 4-phosphate synthase / GTP cyclohydrolase II: MCBMB27_02198.
2) 2,5-Diamino-6-(5-phospho-D-ribosylamino)pyrimidin-4(3H)-one => 5-Amino-6-(5'-phosphoribosylamino)uracil. 2,5-Diamino-6-(5-phospho-D-ribosylamino)pyrimidin-4(3H)-one + H2O <=> 5-Amino-6-(5'-phosphoribosylamino)uracil + Ammonia (R03459, EC 3.5.4.26). Catalysed by diaminohydroxyphosphoribosylaminopyrimidine deaminase / 5-amino-6-(5-phosphoribosylamino)uracil reductase: MCBMB27_03439.
3) 5-Amino-6-(5'-phosphoribosylamino)uracil => 5-Amino-6-(5'-phospho-D-ribitylamino)uracil. 5-Amino-6-(5'-phospho-D-ribitylamino)uracil + NADP+ <=> 5-Amino-6-(5'-phosphoribosylamino)uracil + NADPH + H+ (R03458, EC 1.1.1.193). Catalysed by diaminohydroxyphosphoribosylaminopyrimidine deaminase / 5-amino-6-(5-phosphoribosylamino)uracil reductase: MCBMB27_03439.
4) 5-Amino-6-(5'-phospho-D-ribitylamino)uracil => 5-Amino-6-(1-D-ribitylamino)uracil. Reaction R07280. No gene is listed for this step.
5) New starting compound: D-Ribulose 5-phosphate => L-3,4-Dihydroxybutan-2-one 4-phosphate. D-Ribulose 5-phosphate <=> L-3,4-Dihydroxybutan-2-one 4-phosphate + Formate (R07281, EC 4.1.99.12). Catalysed by 3,4-dihydroxy 2-butanone 4-phosphate synthase / GTP cyclohydrolase II: MCBMB27_02198.
6) 5-Amino-6-(1-D-ribitylamino)uracil + L-3,4-Dihydroxybutan-2-one 4-phosphate => 6,7-Dimethyl-8-(D-ribityl)lumazine. 5-Amino-6-(1-D-ribitylamino)uracil + L-3,4-Dihydroxybutan-2-one 4-phosphate <=> 6,7-Dimethyl-8-(D-ribityl)lumazine + 2 H2O + Orthophosphate (R04457, EC 2.5.1.78). Catalysed by 6,7-dimethyl-8-ribityllumazine synthase: MCBMB27_03464.
7) 6,7-Dimethyl-8-(D-ribityl)lumazine => Riboflavin. 2 6,7-Dimethyl-8-(D-ribityl)lumazine <=> Riboflavin + 5-Amino-6-(1-D-ribitylamino)uracil (R00066, EC 2.5.1.9). Catalysed by riboflavin synthase: MCBMB27_03440.
